Fatty acid biosynthesis in Coprococcus comes ATCC 27758
Subsystem of . (ModelSEED/MicrobiomeNotebooks), a genome-scale metabolic model of Coprococcus comes ATCC 27758. It holds 33 reactions and 12 genes.
The model file names no subsystems; reactions are grouped by the subsystem or pathway that their identifiers have in BiGG, VMH, KEGG or MetaCyc, so a group may be only a fragment of its pathway.

reaction | equation | compartment | EC | gene rule | PMID
rxn05334_c0: (3R)-3-Hydroxybutanoyl-[acyl-carrier-protein] hydro-lyase | (R)-3-Hydroxyoctanoyl-[acyl-carrier protein] ⇌ H2O + (2E)-Octenoyl-[acp] | cytosol | 2.3.1.85, 2.3.1.86, 4.2.1.58 | GDGJDA_03175 | -
rxn05325_c0: Octanoyl-[acyl-carrier protein]:malonyl-CoA C-acyltransferase(decarboxylating, oxoacyl- and enoyl-reducing) | NADH + H+ + (2E)-Octenoyl-[acp] → NAD + Octanoyl-ACP | cytosol | 1.3.1.9, 2.3.1.86 | GDGJDA_03150 | -
rxn05343_c0: Octanoyl-[acyl-carrier protein]:malonyl-[acyl-carrier-protein] C-acyltransferase (decarboxylating) | Octanoyl-ACP + Malonyl-acyl-carrierprotein- → CO2 + 3-oxodecanoyl-acp + ACP | cytosol | 2.3.1.179, 2.3.1.180, 2.3.1.41 | GDGJDA_03140 or GDGJDA_03165 | -
rxn05338_c0: (3R)-3-Hydroxydecanoyl-[acyl-carrier-protein]:NADP+ oxidoreductase | NADP + (R)-3-Hydroxydecanoyl-[acyl-carrier protein] ⇌ NADPH + H+ + 3-oxodecanoyl-acp | cytosol | 1.1.1.100, 2.3.1.85, 2.3.1.86 | GDGJDA_03160 or GDGJDA_03160 or GDGJDA_12970 | -
rxn05458_c0: [Acyl-carrier-protein] acetyltransferase | CoA + H+ + hexadecanoyl-acp ⇌ Palmitoyl-CoA + ACP | cytosol | - | GDGJDA_03155 | -
rxn05465_c0: Malonyl-CoA:[acyl-carrier-protein] S-malonyltransferase | H+ + Malonyl-CoA + ACP ⇌ CoA + Malonyl-acyl-carrierprotein- | cytosol | 2.3.1.39, 2.3.1.85, 2.3.1.86 | (GDGJDA_03145 or GDGJDA_06990) and GDGJDA_03155 | -
rxn05346_c0: butyryl-[acyl-carrier protein]:malonyl-[acyl-carrier-protein] C-acyltransferase (decarboxylating) | Butyryl-ACP + Malonyl-acyl-carrierprotein- → CO2 + 3-Oxohexanoyl-[acp] + ACP | cytosol | 2.3.1.179, 2.3.1.180, 2.3.1.41 | GDGJDA_03140 or GDGJDA_03165 | -
rxn05337_c0: (3R)-3-Hydroxyhexanoyl-[acyl-carrier-protein]:NADP+ oxidoreductase | NADP + D-3-Hydroxyhexanoyl-[acp] ⇌ NADPH + 3-Oxohexanoyl-[acp] | cytosol | 1.1.1.100, 2.3.1.85, 2.3.1.86 | GDGJDA_03160 or GDGJDA_03160 or GDGJDA_12970 | -
rxn05349_c0: acetyl-CoA:[acyl-carrier-protein] S-acetyltransferase | Acetyl-CoA + ACP ⇌ CoA + Acetyl-ACP | cytosol | 2.3.1.179, 2.3.1.180, 2.3.1.38 | GDGJDA_03145 or GDGJDA_06990 | -
rxn05347_c0: Acyl-[acyl-carrier-protein]:malonyl-[acyl-carrier-protein] C-acyltransferase (decarboxylating) | Malonyl-acyl-carrierprotein- + Acetyl-ACP → CO2 + Acetoacetyl-ACP + ACP | cytosol | 2.3.1.179, 2.3.1.180, 2.3.1.41 | GDGJDA_03140 or GDGJDA_03165 | -
rxn05339_c0: (3R)-3-Hydroxybutanoyl-[acyl-carrier protein]:NADP+ oxidoreductase | NADP + (R)-3-Hydroxybutanoyl-[acyl-carrier protein] ⇌ NADPH + Acetoacetyl-ACP | cytosol | 1.1.1.100, 2.3.1.85, 2.3.1.86 | GDGJDA_03160 or GDGJDA_03160 or GDGJDA_12970 | -
rxn05350_c0: hexanoyl-[acyl-carrier protein]:malonyl-[acyl-carrier-protein] C-acyltransferase (decarboxylating) | H+ + Hexanoyl-ACP + Malonyl-acyl-carrierprotein- → CO2 + 3-oxooctanoyl-acp + ACP | cytosol | 2.3.1.179, 2.3.1.180, 2.3.1.41 | GDGJDA_03140 or GDGJDA_03165 | -
rxn05341_c0: (3R)-3-Hydroxyoctanoyl-[acyl-carrier-protein]:NADP+ oxidoreductase | NADP + (R)-3-Hydroxyoctanoyl-[acyl-carrier protein] ⇌ NADPH + H+ + 3-oxooctanoyl-acp | cytosol | 1.1.1.100, 2.3.1.85, 2.3.1.86 | GDGJDA_03160 or GDGJDA_03160 or GDGJDA_12970 | -
rxn08766_c0: FabH | Acetyl-CoA + Malonyl-acyl-carrierprotein- → CoA + CO2 + Acetoacetyl-ACP | cytosol | 2.3.1.180 | GDGJDA_03140 | -
rxn05348_c0: Decanoyl-[acyl-carrier protein]:malonyl-[acyl-carrier-protein] C-acyltransferase (decarboxylating) | Decanoyl-ACP + Malonyl-acyl-carrierprotein- → CO2 + 3-oxododecanoyl-acp + ACP | cytosol | 2.3.1.179, 2.3.1.180, 2.3.1.41 | GDGJDA_03140 or GDGJDA_03165 | -
rxn05340_c0: (3R)-3-Hydroxydodecanoyl-[acyl-carrier-protein]:NADP+ oxidoreductase | NADP + D-3-Hydroxydodecanoyl-[acp] ⇌ NADPH + 3-oxododecanoyl-acp | cytosol | 1.1.1.100, 2.3.1.85, 2.3.1.86 | GDGJDA_03160 or GDGJDA_03160 or GDGJDA_12970 | -
rxn05345_c0: dodecanoyl-[acyl-carrier-protein]:malonyl-[acyl-carrier-protein] C-acyltransferase (decarboxylating) | Dodecanoyl-ACP + Malonyl-acyl-carrierprotein- → CO2 + 3-oxotetradecanoyl-acp + ACP | cytosol | 2.3.1.179, 2.3.1.180, 2.3.1.41 | GDGJDA_03140 or GDGJDA_03165 | -
rxn05342_c0: (3R)-3-Hydroxytetradecanoyl-[acyl-carrier-protein]:NADP+ oxidoreductase | NADP + HMA ⇌ NADPH + 3-oxotetradecanoyl-acp | cytosol | 1.1.1.100, 2.3.1.85, 2.3.1.86 | GDGJDA_03160 or GDGJDA_03160 or GDGJDA_12970 | -
rxn05344_c0: Tetradecanoyl-[acyl-carrier protein]:malonyl-[acyl-carrier-protein] C-acyltransferase (decarboxylating) | Myristoyl-ACP + Malonyl-acyl-carrierprotein- → CO2 + 3-oxohexadecanoyl-acp + ACP | cytosol | 2.3.1.179, 2.3.1.180, 2.3.1.41 | GDGJDA_03140 or GDGJDA_03165 | -
rxn05336_c0: (3R)-3-Hydroxypalmitoyl-[acyl-carrier-protein]:NADP+ oxidoreductase | NADP + R-3-hydroxypalmitoyl-acyl-carrierprotein- ⇌ NADPH + 3-oxohexadecanoyl-acp | cytosol | 1.1.1.100, 2.3.1.85, 2.3.1.86 | GDGJDA_03160 or GDGJDA_03160 or GDGJDA_12970 | -
rxn05329_c0: (3R)-3-Hydroxybutanoyl-[acyl-carrier-protein] hydro-lyase | (R)-3-Hydroxybutanoyl-[acyl-carrier protein] ⇌ H2O + But-2-enoyl-[acyl-carrier protein] | cytosol | 4.2.1.58 | GDGJDA_03175 | -
rxn05322_c0: Butyryl-[acyl-carrier protein]:malonyl-CoA C-acyltransferase(decarboxylating, oxoacyl- and enoyl-reducing) | NADH + 2 H+ + But-2-enoyl-[acyl-carrier protein] → NAD + Butyryl-ACP | cytosol | 1.3.1.9, 2.3.1.86 | GDGJDA_03150 | -
rxn05335_c0: (3R)-3-Hydroxypalmitoyl-[acyl-carrier-protein] hydro-lyase | HMA ⇌ H2O + (2E)-Tetradecenoyl-[acp] | cytosol | 2.3.1.85, 2.3.1.86, 4.2.1.59 | GDGJDA_03175 | -
rxn05323_c0: Tetradecanoyl-[acyl-carrier protein]:malonyl-CoA C-acyltransferase(decarboxylating, oxoacyl- and enoyl-reducing) | NADH + 2 H+ + (2E)-Tetradecenoyl-[acp] → NAD + Myristoyl-ACP | cytosol | 1.3.1.9, 2.3.1.86 | GDGJDA_03150 | -
rxn05330_c0: (3R)-3-Hydroxybutanoyl-[acyl-carrier-protein] hydro-lyase | D-3-Hydroxyhexanoyl-[acp] ⇌ H2O + (2E)-Hexenoyl-[acp] | cytosol | 2.3.1.85, 2.3.1.86, 4.2.1.58 | GDGJDA_03175 | -
rxn05326_c0: Hexanoyl-[acyl-carrier protein]:malonyl-CoA C-acyltransferase(decarboxylating, oxoacyl- and enoyl-reducing) | NADH + H+ + (2E)-Hexenoyl-[acp] → NAD + Hexanoyl-ACP | cytosol | 1.3.1.9, 2.3.1.86 | GDGJDA_03150 | -
rxn05331_c0: (3R)-3-Hydroxybutanoyl-[acyl-carrier-protein] hydro-lyase | D-3-Hydroxydodecanoyl-[acp] ⇌ H2O + (2E)-Dodecenoyl-[acp] | cytosol | 2.3.1.85, 2.3.1.86, 4.2.1.58 | GDGJDA_03175 | -
rxn05324_c0: Dodecanoyl-[acyl-carrier protein]:malonyl-CoA C-acyltransferase(decarboxylating, oxoacyl- and enoyl-reducing) | NADH + 2 H+ + (2E)-Dodecenoyl-[acp] → NAD + Dodecanoyl-ACP | cytosol | 1.3.1.9, 2.3.1.86 | GDGJDA_03150 | -
rxn00533_c0: Acetyl-CoA:carbon-dioxide ligase (ADP-forming) | ATP + Acetyl-CoA + H2CO3 → ADP + Phosphate + H+ + Malonyl-CoA | cytosol | 6.4.1.2 | GDGJDA_06330 or GDGJDA_06320 or GDGJDA_03185 or GDGJDA_06320 | -
rxn05332_c0: (3R)-3-Hydroxypalmitoyl-[acyl-carrier-protein] hydro-lyase | R-3-hydroxypalmitoyl-acyl-carrierprotein- ⇌ H2O + (2E)-Hexadecenoyl-[acp] | cytosol | 2.3.1.85, 2.3.1.86, 4.2.1.61 | GDGJDA_03175 | -
rxn05328_c0: Hexadecanoyl-[acyl-carrier protein]:malonyl-CoA C-acyltransferase(decarboxylating, oxoacyl- and enoyl-reducing) | NADH + H+ + (2E)-Hexadecenoyl-[acp] → NAD + hexadecanoyl-acp | cytosol | 1.3.1.9, 2.3.1.86 | GDGJDA_03150 | -
rxn05333_c0: (3R)-3-Hydroxybutanoyl-[acyl-carrier-protein] hydro-lyase | (R)-3-Hydroxydecanoyl-[acyl-carrier protein] ⇌ H2O + H+ + (2E)-Decenoyl-[acp] | cytosol | 2.3.1.85, 2.3.1.86, 4.2.1.58 | GDGJDA_03175 | -
rxn05327_c0: Decanoyl-[acyl-carrier protein]:malonyl-CoA C-acyltransferase(decarboxylating, oxoacyl- and enoyl-reducing) | NADH + 2 H+ + (2E)-Decenoyl-[acp] → NAD + Decanoyl-ACP | cytosol | 1.3.1.9, 2.3.1.86 | GDGJDA_03150 | -